One subsystem of R_gnavus (DriesClose/Validation-PaRMMoSaHN), a genome-scale metabolic model of an organism or community that the file does not name: 14 reactions and 3 genes.

- ATP + 2'-Deoxy-5-hydroxymethylcytidine-5'-diphosphate <=> ADP + 2'-Deoxy-5-hydroxymethylcytidine-5'-triphosphate in the cytosol. ATP:2'-deoxy-5-hydroxymethylcytidine-5'-diphosphate phosphotransferase (EC 2.7.4.6), encoded by BPNJPA_00845. KEGG R00139; MetaNetX MNXR106405.
- ATP + UDP <=> ADP + UTP in the cytosol. ATP:UDP phosphotransferase (EC 2.7.4.6), encoded by BPNJPA_00845. KEGG R00156; MetaNetX MNXR101935.
- ATP + GDP <=> ADP + GTP in the cytosol. ATP:GDP phosphotransferase (EC 2.7.4.6), encoded by BPNJPA_00845. KEGG R00330; MetaNetX MNXR96119.
- ATP + NDP <=> ADP + NTP in the cytosol. ATP:nucleoside-diphosphate phosphotransferase (EC 2.7.4.6), encoded by BPNJPA_00845. KEGG R00331; MetaNetX MNXR106478.
- H+ + ATP + CMP => ADP + CDP in the cytosol. ATP:CMP phosphotransferase (EC 2.7.4.22, 2.7.4.14, 2.7.4.5), encoded by BPNJPA_07150 or BPNJPA_10650. KEGG R00512; MetaNetX MNXR97047.
- ATP + CDP <=> ADP + CTP in the cytosol. ATP:CDP phosphotransferase (EC 2.7.4.6), encoded by BPNJPA_00845. KEGG R00570; MetaNetX MNXR101936.
- ATP + IDP <=> ADP + ITP in the cytosol. ATP:IDP phosphotransferase (EC 2.7.4.6), encoded by BPNJPA_00845. KEGG R00722; MetaNetX MNXR101941.
- ATP + dADP <=> ADP + dATP in the cytosol. ATP:dADP phosphotransferase (EC 2.7.4.6), encoded by BPNJPA_00845. KEGG R01137; MetaNetX MNXR101940.
- H+ + ATP + dCMP <=> ADP + dCDP in the cytosol. ATP:dCMP phosphotransferase (EC 2.7.4.22, 2.7.4.14, 2.7.4.5), encoded by BPNJPA_07150 or BPNJPA_10650. KEGG R01665; MetaNetX MNXR97053.
- ATP + dCDP <=> ADP + dCTP in the cytosol. ATP:dCDP phosphotransferase (EC 2.7.4.6), encoded by BPNJPA_00845. KEGG R02326; MetaNetX MNXR101939.
- ATP + dGDP <=> ADP + dGTP in the cytosol. ATP:dGDP phosphotransferase (EC 2.7.4.6), encoded by BPNJPA_00845. KEGG R01857; MetaNetX MNXR96118.
- ATP + dTDP <=> ADP + TTP in the cytosol. ATP:dTDP phosphotransferase (EC 2.7.4.6), encoded by BPNJPA_00845. KEGG R02093; MetaNetX MNXR101937.
- ATP + dUDP <=> ADP + dUTP in the cytosol. ATP:dUDP phosphotransferase (EC 2.7.4.6), encoded by BPNJPA_00845. KEGG R02331; MetaNetX MNXR101938.
- ATP + dIDP <=> ADP + dITP in the cytosol. ATP:dIDP phosphotransferase (EC 2.7.4.6), encoded by BPNJPA_00845. KEGG R03530; MetaNetX MNXR101934.

Genes: BPNJPA_00845, BPNJPA_07150, BPNJPA_10650

Subsystem: CMP phosphorylation